One subsystem of blankName (QuantitativeBiology/ai-hackathon-humangem), a genome-scale metabolic model of Homo sapiens: 138 reactions and 107 genes.

1. MAR00931, EC 1.14.14.1
   arachidonate + H+ + NADPH + O2 -> 7-HETE + H2O + NADP+  (cytosol)
   Genes: CYP3A43 or CYP2D6 or CYP3A5 or CYP2C18 or CYP2E1 or CYP2J2 or CYP19A1 or CYP1B1 or CYP2C9 or CYP2C8 or CYP1A1 or CYP1A2 or CYP4B1 or CYP2U1 or CYP3A4 or CYP3A7 or CYP2C19 or CYP2S1 or CYP4F11 or CYP4Z1 or CYP4F12 or CYP4X1 or CYP4F8 or CYP2B6 or CYP2F1 or CYP2A13 or CYP2A7 or CYP2A6

2. MAR00932, EC 1.14.14.1
   arachidonate + H+ + NADPH + O2 -> 8-HETE + H2O + NADP+  (cytosol)
   Genes: CYP3A43 or CYP2D6 or CYP3A5 or CYP2C18 or CYP2E1 or CYP2J2 or CYP19A1 or CYP1B1 or CYP2C9 or CYP2C8 or CYP1A1 or CYP1A2 or CYP4B1 or CYP2U1 or CYP3A4 or CYP3A7 or CYP2C19 or CYP2S1 or CYP4F11 or CYP4Z1 or CYP4F12 or CYP4X1 or CYP4F8 or CYP2B6 or CYP2F1 or CYP2A13 or CYP2A7 or CYP2A6

3. MAR00933, EC 1.14.14.1
   arachidonate + H+ + NADPH + O2 -> 9-HETE + H2O + NADP+  (cytosol)
   Genes: CYP3A43 or CYP2D6 or CYP3A5 or CYP2C18 or CYP2E1 or CYP2J2 or CYP19A1 or CYP1B1 or CYP2C9 or CYP2C8 or CYP1A1 or CYP1A2 or CYP4B1 or CYP2U1 or CYP3A4 or CYP3A7 or CYP2C19 or CYP2S1 or CYP4F11 or CYP4Z1 or CYP4F12 or CYP4X1 or CYP4F8 or CYP2B6 or CYP2F1 or CYP2A13 or CYP2A7 or CYP2A6

4. MAR00934, EC 1.14.14.1, 1.14.15.3
   arachidonate + H+ + NADPH + O2 -> 10-HETE + H2O + NADP+  (cytosol)
   Genes: CYP3A43 or CYP2D6 or CYP3A5 or CYP2C18 or CYP2E1 or CYP2J2 or CYP19A1 or CYP1B1 or CYP2C9 or CYP2C8 or CYP1A1 or CYP1A2 or CYP4B1 or CYP2U1 or CYP3A4 or CYP3A7 or CYP2C19 or CYP2S1 or CYP4F11 or CYP4Z1 or CYP4F12 or CYP4X1 or CYP4F8 or CYP2B6 or CYP2F1 or CYP2A13 or CYP2A7 or CYP2A6 or CYP4A22 or CYP4A11

5. MAR00935, EC 1.14.14.1
   arachidonate + H+ + NADPH + O2 -> 11-HETE + H2O + NADP+  (cytosol)
   Genes: CYP3A43 or CYP2D6 or CYP3A5 or CYP2C18 or CYP2E1 or CYP2J2 or CYP19A1 or CYP1B1 or CYP2C9 or CYP2C8 or CYP1A1 or CYP1A2 or CYP4B1 or CYP2U1 or CYP3A4 or CYP3A7 or CYP2C19 or CYP2S1 or CYP4F11 or CYP4Z1 or CYP4F12 or CYP4X1 or CYP4F8 or CYP2B6 or CYP2F1 or CYP2A13 or CYP2A7 or CYP2A6

6. MAR00936, EC 1.14.14.1
   arachidonate + H+ + NADPH + O2 -> 13-HETE + H2O + NADP+  (cytosol)
   Genes: CYP3A43 or CYP2D6 or CYP3A5 or CYP2C18 or CYP2E1 or CYP2J2 or CYP19A1 or CYP1B1 or CYP2C9 or CYP2C8 or CYP1A1 or CYP1A2 or CYP4B1 or CYP2U1 or CYP3A4 or CYP3A7 or CYP2C19 or CYP2S1 or CYP4F11 or CYP4Z1 or CYP4F12 or CYP4X1 or CYP4F8 or CYP2B6 or CYP2F1 or CYP2A13 or CYP2A7 or CYP2A6

7. MAR00937, EC 1.14.14.1
   arachidonate + H+ + NADPH + O2 -> 16(R)-HETE + H2O + NADP+  (cytosol)
   Genes: CYP3A43 or CYP2D6 or CYP3A5 or CYP2C18 or CYP2E1 or CYP2J2 or CYP19A1 or CYP1B1 or CYP2C9 or CYP2C8 or CYP1A1 or CYP1A2 or CYP4B1 or CYP2U1 or CYP3A4 or CYP3A7 or CYP2C19 or CYP2S1 or CYP4F11 or CYP4Z1 or CYP4F12 or CYP4X1 or CYP4F8 or CYP2B6 or CYP2F1 or CYP2A13 or CYP2A7 or CYP2A6

8. MAR00938, EC 1.14.14.1
   arachidonate + H+ + NADPH + O2 -> 17-HETE + H2O + NADP+  (cytosol)
   Genes: CYP3A43 or CYP2D6 or CYP3A5 or CYP2C18 or CYP2E1 or CYP2J2 or CYP19A1 or CYP1B1 or CYP2C9 or CYP2C8 or CYP1A1 or CYP1A2 or CYP4B1 or CYP2U1 or CYP3A4 or CYP3A7 or CYP2C19 or CYP2S1 or CYP4F11 or CYP4Z1 or CYP4F12 or CYP4X1 or CYP4F8 or CYP2B6 or CYP2F1 or CYP2A13 or CYP2A7 or CYP2A6

9. MAR00939, EC 1.14.14.1
   arachidonate + H+ + NADPH + O2 -> 18-HETE + H2O + NADP+  (cytosol)
   Genes: CYP3A43 or CYP2D6 or CYP3A5 or CYP2C18 or CYP2E1 or CYP2J2 or CYP19A1 or CYP1B1 or CYP2C9 or CYP2C8 or CYP1A1 or CYP1A2 or CYP4B1 or CYP2U1 or CYP3A4 or CYP3A7 or CYP2C19 or CYP2S1 or CYP4F11 or CYP4Z1 or CYP4F12 or CYP4X1 or CYP4F8 or CYP2B6 or CYP2F1 or CYP2A13 or CYP2A7 or CYP2A6

10. MAR00940, EC 1.14.14.1
   arachidonate + H+ + NADPH + O2 -> 19(S)-HETE + H2O + NADP+  (cytosol)
   Genes: CYP3A43 or CYP2D6 or CYP3A5 or CYP2C18 or CYP2E1 or CYP2J2 or CYP19A1 or CYP1B1 or CYP2C9 or CYP2C8 or CYP1A1 or CYP1A2 or CYP4B1 or CYP2U1 or CYP3A4 or CYP3A7 or CYP2C19 or CYP2S1 or CYP4F11 or CYP4Z1 or CYP4F12 or CYP4X1 or CYP4F8 or CYP2B6 or CYP2F1 or CYP2A13 or CYP2A7 or CYP2A6

11. MAR00942, EC 1.14.14.1
   arachidonate + H+ + NADPH + O2 -> 5,6-EET + H2O + NADP+  (cytosol)
   Genes: CYP3A43 or CYP2D6 or CYP3A5 or CYP2C18 or CYP2E1 or CYP2J2 or CYP19A1 or CYP1B1 or CYP2C9 or CYP2C8 or CYP1A1 or CYP1A2 or CYP4B1 or CYP2U1 or CYP3A4 or CYP3A7 or CYP2C19 or CYP2S1 or CYP4F11 or CYP4Z1 or CYP4F12 or CYP4X1 or CYP4F8 or CYP2B6 or CYP2F1 or CYP2A13 or CYP2A7 or CYP2A6

12. 5,6-EET hydrolase, EC 3.3.2.9, 3.3.2.10
   5,6-EET + H2O -> 5,6-DHET  (cytosol)
   Genes: EPHX2 or EPHX1

13. MAR00943, EC 1.14.14.1
   arachidonate + FADH2 + O2 -> 5,6-EET + FAD + H2O  (cytosol)
   Genes: CYP3A43 or CYP2D6 or CYP3A5 or CYP2C18 or CYP2E1 or CYP2J2 or CYP19A1 or CYP1B1 or CYP2C9 or CYP2C8 or CYP1A1 or CYP1A2 or CYP4B1 or CYP2U1 or CYP3A4 or CYP3A7 or CYP2C19 or CYP2S1 or CYP4F11 or CYP4Z1 or CYP4F12 or CYP4X1 or CYP4F8 or CYP2B6 or CYP2F1 or CYP2A13 or CYP2A7 or CYP2A6
   Evidence: PMID 8651708

14. MAR00944, EC 1.14.14.1
   arachidonate + FADH2 + O2 -> 5,6-EET + FAD + H2O  (endoplasmic reticulum)
   Genes: CYP3A43 or CYP2D6 or CYP3A5 or CYP2C18 or CYP2E1 or CYP2J2 or CYP19A1 or CYP1B1 or CYP2C9 or CYP2C8 or CYP1A1 or CYP1A2 or CYP4B1 or CYP2U1 or CYP3A4 or CYP3A7 or CYP2C19 or CYP2S1 or CYP4F11 or CYP4Z1 or CYP4F12 or CYP4X1 or CYP4F8 or CYP2B6 or CYP2F1 or CYP2A13 or CYP2A7 or CYP2A6
   Evidence: PMID 8651708

15. MAR00946, EC 1.14.14.1
   arachidonate + H+ + NADPH + O2 -> 8,9-EET + H2O + NADP+  (cytosol)
   Genes: CYP3A43 or CYP2D6 or CYP3A5 or CYP2C18 or CYP2E1 or CYP2J2 or CYP19A1 or CYP1B1 or CYP2C9 or CYP2C8 or CYP1A1 or CYP1A2 or CYP4B1 or CYP2U1 or CYP3A4 or CYP3A7 or CYP2C19 or CYP2S1 or CYP4F11 or CYP4Z1 or CYP4F12 or CYP4X1 or CYP4F8 or CYP2B6 or CYP2F1 or CYP2A13 or CYP2A7 or CYP2A6

16. 8,9-EET hydrolase, EC 3.3.2.9, 3.3.2.10
   8,9-EET + H2O -> 8,9-DHET  (cytosol)
   Genes: EPHX2 or EPHX1

17. MAR00947, EC 1.14.14.1
   arachidonate + FADH2 + O2 -> 8,9-EET + FAD + H2O  (cytosol)
   Genes: CYP3A43 or CYP2D6 or CYP3A5 or CYP2C18 or CYP2E1 or CYP2J2 or CYP19A1 or CYP1B1 or CYP2C9 or CYP2C8 or CYP1A1 or CYP1A2 or CYP4B1 or CYP2U1 or CYP3A4 or CYP3A7 or CYP2C19 or CYP2S1 or CYP4F11 or CYP4Z1 or CYP4F12 or CYP4X1 or CYP4F8 or CYP2B6 or CYP2F1 or CYP2A13 or CYP2A7 or CYP2A6
   Evidence: PMID 8651708

18. MAR00948, EC 1.14.14.1
   arachidonate + FADH2 + O2 -> 8,9-EET + FAD + H2O  (endoplasmic reticulum)
   Genes: CYP3A43 or CYP2D6 or CYP3A5 or CYP2C18 or CYP2E1 or CYP2J2 or CYP19A1 or CYP1B1 or CYP2C9 or CYP2C8 or CYP1A1 or CYP1A2 or CYP4B1 or CYP2U1 or CYP3A4 or CYP3A7 or CYP2C19 or CYP2S1 or CYP4F11 or CYP4Z1 or CYP4F12 or CYP4X1 or CYP4F8 or CYP2B6 or CYP2F1 or CYP2A13 or CYP2A7 or CYP2A6
   Evidence: PMID 8651708

19. MAR00950, EC 1.14.14.1
   arachidonate + H+ + NADPH + O2 -> 11,12-EET + H2O + NADP+  (cytosol)
   Genes: CYP3A43 or CYP2D6 or CYP3A5 or CYP2C18 or CYP2E1 or CYP2J2 or CYP19A1 or CYP1B1 or CYP2C9 or CYP2C8 or CYP1A1 or CYP1A2 or CYP4B1 or CYP2U1 or CYP3A4 or CYP3A7 or CYP2C19 or CYP2S1 or CYP4F11 or CYP4Z1 or CYP4F12 or CYP4X1 or CYP4F8 or CYP2B6 or CYP2F1 or CYP2A13 or CYP2A7 or CYP2A6

20. 11,12-EET hydrolase, EC 3.3.2.9, 3.3.2.10
   11,12-EET + H2O -> 11,12-DHET  (cytosol)
   Genes: EPHX2 or EPHX1

21. MAR01065, EC 1.1.1.35, 1.3.3.6, 2.3.1.154, 2.3.1.16, 3.1.2.2, 4.2.1.17, 5.1.99.4, 6.2.1.-
   11,12-EET + ATP + CoA + 2 H2O + NAD+ + O2 -> 9,10-epoxy-(6Z,12Z)-octadecadienoic acid + acetyl-CoA + AMP + H2O2 + NADH + PPi  (cytosol)
   Genes: ACAA1 or HSD17B10 or HADHA or ACOX3 or ACOT7 or ACOT8 or ACOT2 or ECHS1 or SLC27A1 or HSD17B4 or BAAT or HADHB or HADH or SLC27A2 or SLC27A3 or AASDH or ACOX1 or ACSF2 or SLC27A4 or ACAA2 or ACSF3 or ACOT4 or ACOT1 or AMACR

22. MAR01066, EC 1.1.1.35, 1.3.3.6, 2.3.1.154, 2.3.1.16, 3.1.2.2, 4.2.1.17, 5.1.99.4, 6.2.1.-
   9,10-epoxy-(6Z,12Z)-octadecadienoic acid + ATP + CoA + 2 H2O + NAD+ + O2 -> 7,8-epoxy-(4Z,10Z)-hexadecadienoic acid + acetyl-CoA + AMP + 2 H+ + H2O2 + NADH + PPi  (cytosol)
   Genes: ACAA1 or HSD17B10 or HADHA or ACOX3 or ACOT7 or ACOT8 or ACOT2 or ECHS1 or SLC27A1 or HSD17B4 or BAAT or HADHB or HADH or SLC27A2 or SLC27A3 or AASDH or ACOX1 or ACSF2 or SLC27A4 or ACAA2 or ACSF3 or ACOT4 or ACOT1 or AMACR

23. MAR01067, EC 1.1.1.35, 1.3.3.6, 2.3.1.154, 2.3.1.16, 3.1.2.2, 4.2.1.17, 5.1.99.4, 6.2.1.-
   7,8-epoxy-(4Z,10Z)-hexadecadienoic acid + ATP + CoA + 2 H2O + NAD+ + O2 -> 5,6-epoxy-(8Z)-tetradecenoic acid + acetyl-CoA + AMP + H2O2 + NADH + PPi  (cytosol)
   Genes: ACAA1 or HSD17B10 or HADHA or ACOX3 or ACOT7 or ACOT8 or ACOT2 or ECHS1 or SLC27A1 or HSD17B4 or BAAT or HADHB or HADH or SLC27A2 or SLC27A3 or AASDH or ACOX1 or ACSF2 or SLC27A4 or ACAA2 or ACSF3 or ACOT4 or ACOT1 or AMACR

24. MAR00951, EC 1.14.14.1
   arachidonate + FADH2 + O2 -> 11,12-EET + FAD + H2O  (cytosol)
   Genes: CYP3A43 or CYP2D6 or CYP3A5 or CYP2C18 or CYP2E1 or CYP2J2 or CYP19A1 or CYP1B1 or CYP2C9 or CYP2C8 or CYP1A1 or CYP1A2 or CYP4B1 or CYP2U1 or CYP3A4 or CYP3A7 or CYP2C19 or CYP2S1 or CYP4F11 or CYP4Z1 or CYP4F12 or CYP4X1 or CYP4F8 or CYP2B6 or CYP2F1 or CYP2A13 or CYP2A7 or CYP2A6
   Evidence: PMID 8651708

25. MAR00954, EC 1.14.14.1
   arachidonate + H+ + NADPH + O2 -> 14,15-EET + H2O + NADP+  (cytosol)
   Genes: CYP3A43 or CYP2D6 or CYP3A5 or CYP2C18 or CYP2E1 or CYP2J2 or CYP19A1 or CYP1B1 or CYP2C9 or CYP2C8 or CYP1A1 or CYP1A2 or CYP4B1 or CYP2U1 or CYP3A4 or CYP3A7 or CYP2C19 or CYP2S1 or CYP4F11 or CYP4Z1 or CYP4F12 or CYP4X1 or CYP4F8 or CYP2B6 or CYP2F1 or CYP2A13 or CYP2A7 or CYP2A6

26. 14,15-EET hydrolase, EC 3.3.2.9, 3.3.2.10
   14,15-EET + H2O -> 14,15-DHET  (cytosol)
   Genes: EPHX2 or EPHX1

27. MAR01068, EC 1.1.1.35, 1.3.3.6, 2.3.1.154, 2.3.1.16, 3.1.2.2, 4.2.1.17, 5.1.99.4, 6.2.1.-
   14,15-EET + ATP + CoA + 2 H2O + NAD+ + O2 -> 12,13-epoxy-(6Z,9Z)-octadecadienoic acid + acetyl-CoA + AMP + H2O2 + NADH + PPi  (cytosol)
   Genes: ACAA1 or HSD17B10 or HADHA or ACOX3 or ACOT7 or ACOT8 or ACOT2 or ECHS1 or SLC27A1 or HSD17B4 or BAAT or HADHB or HADH or SLC27A2 or SLC27A3 or AASDH or ACOX1 or ACSF2 or SLC27A4 or ACAA2 or ACSF3 or ACOT4 or ACOT1 or AMACR

28. MAR01069, EC 1.1.1.35, 1.3.3.6, 2.3.1.154, 2.3.1.16, 3.1.2.2, 4.2.1.17, 5.1.99.4, 6.2.1.-
   12,13-epoxy-(6Z,9Z)-octadecadienoic acid + ATP + CoA + 2 H2O + NAD+ + O2 -> 10,11-epoxy-(4Z,7Z)-hexadecadienoic acid + acetyl-CoA + AMP + 2 H+ + H2O2 + NADH + PPi  (cytosol)
   Genes: ACAA1 or HSD17B10 or HADHA or ACOX3 or ACOT7 or ACOT8 or ACOT2 or ECHS1 or SLC27A1 or HSD17B4 or BAAT or HADHB or HADH or SLC27A2 or SLC27A3 or AASDH or ACOX1 or ACSF2 or SLC27A4 or ACAA2 or ACSF3 or ACOT4 or ACOT1 or AMACR

29. MAR01070, EC 1.1.1.35, 1.3.3.6, 2.3.1.154, 2.3.1.16, 3.1.2.2, 4.2.1.17, 5.1.99.4, 6.2.1.-
   10,11-epoxy-(4Z,7Z)-hexadecadienoic acid + ATP + CoA + H+ + 2 H2O + NAD+ + O2 -> 8,9-epoxy-(5Z)-tetradecenoic acid + acetyl-CoA + AMP + H2O2 + NADH + PPi  (cytosol)
   Genes: ACAA1 or HSD17B10 or HADHA or ACOX3 or ACOT7 or ACOT8 or ACOT2 or ECHS1 or SLC27A1 or HSD17B4 or BAAT or HADHB or HADH or SLC27A2 or SLC27A3 or AASDH or ACOX1 or ACSF2 or SLC27A4 or ACAA2 or ACSF3 or ACOT4 or ACOT1 or AMACR

30. MAR00955, EC 1.14.14.1
   arachidonate + FADH2 + O2 -> 14,15-EET + FAD + H2O  (cytosol)
   Genes: CYP3A43 or CYP2D6 or CYP3A5 or CYP2C18 or CYP2E1 or CYP2J2 or CYP19A1 or CYP1B1 or CYP2C9 or CYP2C8 or CYP1A1 or CYP1A2 or CYP4B1 or CYP2U1 or CYP3A4 or CYP3A7 or CYP2C19 or CYP2S1 or CYP4F11 or CYP4Z1 or CYP4F12 or CYP4X1 or CYP4F8 or CYP2B6 or CYP2F1 or CYP2A13 or CYP2A7 or CYP2A6
   Evidence: PMID 8651708

31. MAR00956, EC 1.14.14.1
   arachidonate + FADH2 + O2 -> 14,15-EET + FAD + H2O  (endoplasmic reticulum)
   Genes: CYP3A43 or CYP2D6 or CYP3A5 or CYP2C18 or CYP2E1 or CYP2J2 or CYP19A1 or CYP1B1 or CYP2C9 or CYP2C8 or CYP1A1 or CYP1A2 or CYP4B1 or CYP2U1 or CYP3A4 or CYP3A7 or CYP2C19 or CYP2S1 or CYP4F11 or CYP4Z1 or CYP4F12 or CYP4X1 or CYP4F8 or CYP2B6 or CYP2F1 or CYP2A13 or CYP2A7 or CYP2A6
   Evidence: PMID 8651708

32. Arachidonate:oxygen 5-oxidoreductase, EC 1.13.11.34
   arachidonate + O2 -> 5(S)-HPETE  (cytosol)
   Genes: ALOX5
   Evidence: PMID 3118366, 3164719, 3006030

33. arachidonate:oxygen 5-oxidoreductase, EC 1.13.11.34
   5(S)-HPETE -> H2O + leukotriene A4  (cytosol)
   Genes: ALOX5
   Evidence: PMID 3164719, 3118366, 3006030

34. Glutathione: 5-HPETE oxidoreductase, EC 1.11.1.9
   5(S)-HPETE + 2 GSH -> 5(S)-HETE + GSSG + H2O  (cytosol)
   Genes: GPX7 or PRDX6 or GPX8 or GPX4 or GPX2 or GPX6 or GPX3 or GPX5 or GPX1

35. MAR00961, EC 1.13.11.31
   5(S)-HETE + 2 H+ + O2 -> H2O + leukotriene B4  (cytosol)
   Genes: ALOX12
   Evidence: PMID 1326548, 7929234

36. Carbonyl Reductase (NADPH), EC 1.1.1.184
   leukotriene B4 + NADP+ <-> 5-oxo-12-HETE + H+ + NADPH  (cytosol)
   Genes: CBR1 or CBR3
   Evidence: PMID 1326548, 7929234

37. MAR00979
   5-oxo-12-HETE <-> 5-oxo-6-trans-LTB4  (cytosol)
   Evidence: PMID 1326548, 7929234

38. MAR00980, EC 1.1.1.184
   5,12-DiHETE + NADP+ <-> 5-oxo-12-HETE + H+ + NADPH  (cytosol)
   Genes: DHRS4 or CBR1 or CBR3
   Evidence: PMID 7929234, 1326548

39. Leukotriene-B4 20-Monooxygenase, EC 1.14.13.30
   H+ + leukotriene B4 + NADPH + O2 -> 5,12,20-TriHETE + H2O + NADP+  (cytosol)
   Evidence: PMID 10224163, 2377602, 9837935

40. MAR00969, EC 1.14.13.30
   5(S)-HETE + H+ + NADPH + O2 -> 20-hydroxy-5S-HETE + H2O + NADP+  (cytosol)
   Genes: CYP4F11 or CYP4F22 or CYP4F2 or CYP4F8 or CYP4F3
   Evidence: PMID 7929234, 1326548

41. MAR00971, EC 1.13.11.34
   5(S)-HETE + 2 H+ + O2 -> 5,15-DiHETE + H2O  (cytosol)
   Genes: ALOX5
   Evidence: PMID 1326548, 7929234

42. MAR00973, EC 1.1.1.184
   5(S)-HETE + NADP+ <-> 5-oxo-ETE + H+ + NADPH  (cytosol)
   Genes: DHRS4 or CBR1 or CBR3
   Evidence: PMID 1326548, 7929234

43. MAR00976, EC 1.13.11.31
   5-oxo-ETE + 2 H+ + O2 -> 5-oxo-12-HETE + H2O  (cytosol)
   Genes: ALOX12
   Evidence: PMID 7929234, 1326548

44. Arachidonate 12-Lipoxygenase, EC 1.13.11.31
   2 5-oxo-ETE + O2 -> 2 5-oxo-12-HETE  (cytosol)
   Genes: ALOX12
   Evidence: PMID 1326548, 7929234

45. Glutathione: 15-HPETE oxidoreductase, EC 1.11.1.9
   15(S)-HETE + GSSG + H2O <-> 15(S)-HPETE + 2 GSH  (cytosol)
   Genes: GPX7 or PRDX6 or GPX8 or GPX4 or GPX2 or GPX6 or GPX3 or GPX5 or GPX1

46. MAR00991, EC 1.14.14.1
   15(S)-HPETE <-> 15H-11,12-EETA  (cytosol)
   Genes: CYP3A43 or CYP2D6 or CYP3A5 or CYP2C18 or CYP2E1 or CYP2J2 or CYP19A1 or CYP1B1 or CYP2C9 or CYP2C8 or CYP1A1 or CYP1A2 or CYP4B1 or CYP2U1 or CYP3A4 or CYP3A7 or CYP2C19 or CYP2S1 or CYP4F11 or CYP4Z1 or CYP4F12 or CYP4X1 or CYP4F8 or CYP2B6 or CYP2F1 or CYP2A13 or CYP2A7 or CYP2A6

47. MAR00992, EC 1.14.14.1
   11,12,15-THETA <-> 15H-11,12-EETA + H2O  (cytosol)
   Genes: CYP3A43 or CYP2D6 or CYP3A5 or CYP2C18 or CYP2E1 or CYP2J2 or CYP19A1 or CYP1B1 or CYP2C9 or CYP2C8 or CYP1A1 or CYP1A2 or CYP4B1 or CYP2U1 or CYP3A4 or CYP3A7 or CYP2C19 or CYP2S1 or CYP4F11 or CYP4Z1 or CYP4F12 or CYP4X1 or CYP4F8 or CYP2B6 or CYP2F1 or CYP2A13 or CYP2A7 or CYP2A6

48. MAR00993, EC 1.14.14.1
   11h-14,15-EETA <-> 15(S)-HPETE  (cytosol)
   Genes: CYP3A43 or CYP2D6 or CYP3A5 or CYP2C18 or CYP2E1 or CYP2J2 or CYP19A1 or CYP1B1 or CYP2C9 or CYP2C8 or CYP1A1 or CYP1A2 or CYP4B1 or CYP2U1 or CYP3A4 or CYP3A7 or CYP2C19 or CYP2S1 or CYP4F11 or CYP4Z1 or CYP4F12 or CYP4X1 or CYP4F8 or CYP2B6 or CYP2F1 or CYP2A13 or CYP2A7 or CYP2A6

49. MAR01010, EC 1.13.11.31
   14,15-DiHETE <-> 15(S)-HPETE  (cytosol)
   Genes: ALOX12
   Evidence: PMID 10224163

50. MAR01015, EC 1.13.11.34
   15(S)-HPETE + O2 -> 5,6-epoxytetraene + H2O2  (cytosol)
   Genes: ALOX5
   Evidence: PMID 9870464, 11323741

51. MAR01020, EC 3.3.2.9, 3.3.2.10
   5,6-epoxytetraene + H2O <-> lipoxin B4  (cytosol)
   Genes: EPHX2 or EPHX1
   Evidence: PMID 11323741, 9870464

52. MAR01025, EC 3.3.2.9, 3.3.2.10
   5,6-epoxytetraene + H2O <-> lipoxin A4  (cytosol)
   Genes: EPHX2 or EPHX1
   Evidence: PMID 9870464, 11323741

53. MAR01037, EC 1.13.11.31
   12(S)-HPETE + 2 GSH -> 12(S)-HETE + GSSG + H2O  (cytosol)
   Genes: ALOX12

54. MAR01040
   12(S)-HETE + NADP+ -> 12-oxoETE + H+ + NADPH  (cytosol)

55. MAR01071, EC 1.14.13.30
   12(S)-HETE + H+ + NADPH + O2 -> 12,20-diHETE + H2O + NADP+  (cytosol)
   Genes: CYP4F11 or CYP4F22 or CYP4F2 or CYP4F8 or CYP4F3
   Evidence: PMID 3040745

56. MAR01073, EC 1.13.11.31
   12(S)-HETE + 2 H+ + O2 -> 11,12-dihydroxy-(5E,7E,9E,14Z)-eicosatetraenoate + H2O  (cytosol)
   Genes: ALOX12

57. MAR01074, EC 1.3.1.-
   12(S)-HETE + H+ + NADH <-> 12-hetre + NAD+  (cytosol)
   Genes: PTGR1 or HSD17B12 or TECRL

58. MAR01075, EC 1.13.11.34
   12(S)-HETE + 2 H+ + O2 -> H2O + leukotriene B4  (cytosol)
   Genes: ALOX5
   Evidence: PMID 9837935, 2377602, 10224163

59. MAR01050, EC 2.5.1.18
   GSH + hepoxilin A3 <-> hepoxilin A3-c  (cytosol)
   Genes: MGST1 or GSTO2 or GSTP1 or MGST2 or GSTZ1 or GSTT2B or GSTM1 or GSTM5 or GSTM3 or MGST3 or PTGES or GSTO1 or HPGDS or GSTM4 or GSTA4 or GSTA3 or GSTA5 or GSTK1 or GSTM2 or GSTA1 or GSTA2
   Evidence: PMID 9755286

60. MAR01063, EC 1.13.11.31
   8(S)-HPETE + 2 GSH -> 8(S)-HETE + GSSG + H2O  (cytosol)
   Genes: ALOX12

61. Glutathione: 5-HPETE oxidoreductase, EC 1.11.1.9
   5(S)-HPETE + 2 GSH -> 5(S)-HETE + GSSG + H2O  (mitochondria)
   Genes: GPX7 or PRDX6 or GPX8 or GPX4 or GPX2 or GPX6 or GPX3 or GPX5 or GPX1

62. MAR00964, EC 1.13.11.31
   5(S)-HETE + 2 H+ + O2 -> H2O + leukotriene B4  (mitochondria)
   Genes: ALOX12
   Evidence: PMID 1326548, 7929234

63. Carbonyl Reductase (NADPH), EC 1.1.1.184
   leukotriene B4 + NADP+ <-> H+ + NADPH + 5-oxo-12-HETE  (mitochondria)
   Genes: DHRS4
   Evidence: PMID 1326548, 7929234

64. Carbonyl Reductase (NADPH), EC 1.1.1.184
   5(S)-HETE + NADP+ <-> H+ + NADPH + 5-oxo-ETE  (mitochondria)
   Genes: DHRS4
   Evidence: PMID 1326548, 7929234

65. Arachidonate 12-Lipoxygenase, EC 1.13.11.31
   O2 + 2 5-oxo-ETE -> 2 5-oxo-12-HETE  (mitochondria)
   Evidence: PMID 1326548, 7929234

66. MAR00967, EC 1.13.11.31
   5(S)-HETE + 2 H+ + O2 -> H2O + leukotriene B4  (endoplasmic reticulum)
   Genes: ALOX12
   Evidence: PMID 1326548, 7929234

67. Leukotriene-B4 20-Monooxygenase, EC 1.14.13.30
   H+ + leukotriene B4 + NADPH + O2 -> H2O + NADP+ + 5,12,20-TriHETE  (endoplasmic reticulum)
   Genes: CYP4F22 or CYP4F2 or CYP4F3
   Evidence: PMID 10224163, 2377602, 9837935

68. MAR00981, EC 1.14.13.30
   5,12-DiHETE + H+ + NADPH + O2 -> 5,12,20-TriHETE + H2O + NADP+  (cytosol)
   Genes: CYP4F11 or CYP4F22 or CYP4F2 or CYP4F8 or CYP4F3
   Evidence: PMID 9837935, 2377602, 10224163

69. arachidonate:oxygen 15-oxidoreductase, EC 1.13.11.33
   arachidonate + O2 -> 15(S)-HPETE  (cytosol)
   Genes: ALOX15 or ALOX15B

70. arachidonate:oxygen 15-oxidoreductase, EC 1.13.11.33
   arachidonate + O2 -> 15(S)-HPETE  (nucleus)
   Genes: ALOX15 or ALOX15B

71. MAR01011, EC 1.13.11.31
   14,15-DiHETE <-> 15(S)-HPETE  (nucleus)
   Genes: ALOX12
   Evidence: PMID 10224163

72. MAR01016, EC 1.13.11.34
   15(S)-HPETE + O2 -> 5,6-epoxytetraene + H2O2  (nucleus)
   Genes: ALOX5
   Evidence: PMID 9870464, 11323741

73. MAR01021, EC 3.3.2.9, 3.3.2.10
   5,6-epoxytetraene + H2O <-> lipoxin B4  (nucleus)
   Genes: EPHX2 or EPHX1
   Evidence: PMID 11323741, 9870464

74. MAR01026, EC 3.3.2.9, 3.3.2.10
   5,6-epoxytetraene + H2O <-> lipoxin A4  (nucleus)
   Genes: EPHX2 or EPHX1
   Evidence: PMID 9870464, 11323741

75. arachidonate:oxygen 15-oxidoreductase, EC 1.13.11.33
   arachidonate + O2 -> 15(S)-HPETE  (endoplasmic reticulum)
   Genes: ALOX15 or ALOX15B

76. MAR01017, EC 1.13.11.34
   15(S)-HPETE + O2 -> 5,6-epoxytetraene + H2O2  (endoplasmic reticulum)
   Genes: ALOX5
   Evidence: PMID 9870464, 11323741

77. MAR01022, EC 3.3.2.9, 3.3.2.10
   5,6-epoxytetraene + H2O <-> lipoxin B4  (endoplasmic reticulum)
   Genes: EPHX2 or EPHX1
   Evidence: PMID 11323741, 9870464

78. MAR01027, EC 3.3.2.9, 3.3.2.10
   5,6-epoxytetraene + H2O <-> lipoxin A4  (endoplasmic reticulum)
   Genes: EPHX2 or EPHX1
   Evidence: PMID 9870464, 11323741

79. (15S)-15-Hydroxy-5,8,11-cis-13-trans-icosatetraenoate:NADP+ 15-oxidoreductase, EC 1.1.1.232
   15(S)-HETE + NADP+ -> 15-oxoETE + H+ + NADPH  (cytosol)

80. (15S)-15-Hydroxy-5,8,11-cis-13-trans-icosatetraenoate:NAD+ 15-oxidoreductase, EC 1.1.1.232
   15(S)-HETE + NAD+ -> 15-oxoETE + H+ + NADH  (cytosol)

81. MAR00994, EC 1.14.14.1
   11,14,15-THETA <-> 11h-14,15-EETA + H2O  (cytosol)
   Genes: CYP3A43 or CYP2D6 or CYP3A5 or CYP2C18 or CYP2E1 or CYP2J2 or CYP19A1 or CYP1B1 or CYP2C9 or CYP2C8 or CYP1A1 or CYP1A2 or CYP4B1 or CYP2U1 or CYP3A4 or CYP3A7 or CYP2C19 or CYP2S1 or CYP4F11 or CYP4Z1 or CYP4F12 or CYP4X1 or CYP4F8 or CYP2B6 or CYP2F1 or CYP2A13 or CYP2A7 or CYP2A6

82. MAR00995, EC 1.14.99.1
   arachidonate + H+ + NADPH + O2 -> 15(R)-HETE + H2O + NADP+  (cytosol)
   Genes: PTGS2 or PTGS1

83. MAR00998, EC 1.13.11.34
   15(R)-HETE + O2 -> (5S,6S)-epoxy-(15R)-hydroxy-ETE + H2O  (cytosol)
   Genes: ALOX5
   Evidence: PMID 11323741, 11323741, 9870464

84. MAR01002, EC 3.3.2.9, 3.3.2.10
   (5S,6S)-epoxy-(15R)-hydroxy-ETE + H2O <-> 15-epi-lipoxin A4  (cytosol)
   Genes: EPHX2 or EPHX1
   Evidence: PMID 11323741, 9870464, 11323741

85. MAR01006, EC 3.3.2.9, 3.3.2.10
   (5S,6S)-epoxy-(15R)-hydroxy-ETE + H2O <-> 15-epi-lipoxin B4  (cytosol)
   Genes: EPHX2 or EPHX1
   Evidence: PMID 11323741, 11323741, 9870464

86. MAR00997, EC 1.14.99.1
   arachidonate + H+ + NADPH + O2 -> 15(R)-HETE + H2O + NADP+  (endoplasmic reticulum)
   Genes: PTGS2 or PTGS1

87. MAR01000, EC 1.13.11.34
   15(R)-HETE + O2 -> (5S,6S)-epoxy-(15R)-hydroxy-ETE + H2O  (endoplasmic reticulum)
   Genes: ALOX5
   Evidence: PMID 11323741, 11323741, 9870464

88. MAR01004, EC 3.3.2.9, 3.3.2.10
   (5S,6S)-epoxy-(15R)-hydroxy-ETE + H2O <-> 15-epi-lipoxin A4  (endoplasmic reticulum)
   Genes: EPHX2 or EPHX1
   Evidence: PMID 11323741, 9870464, 11323741

89. MAR01008, EC 3.3.2.9, 3.3.2.10
   (5S,6S)-epoxy-(15R)-hydroxy-ETE + H2O <-> 15-epi-lipoxin B4  (endoplasmic reticulum)
   Genes: EPHX2 or EPHX1
   Evidence: PMID 11323741, 11323741, 9870464

90. MAR01013, EC 1.13.11.34
   14,15-DiHETE + 2 H+ + O2 -> H2O + lipoxin B4  (cytosol)
   Genes: ALOX5
   Evidence: PMID 9870464, 11323741

91. MAR01014, EC 1.13.11.34
   14,15-DiHETE + 2 H+ + O2 -> H2O + lipoxin B4  (nucleus)
   Genes: ALOX5
   Evidence: PMID 9870464, 11323741

92. arachidonate:oxygen 12-oxidoreductase, EC 1.13.11.31
   arachidonate + O2 -> 12(S)-HPETE  (cytosol)
   Genes: ALOX12

93. 12-HPETE hydroxymutase, EC 5.4.4.-
   12(S)-HPETE <-> hepoxilin B3  (cytosol)

94. Hepoxilin B3 hydrolase
   H2O + hepoxilin B3 <-> trioxilin B3  (cytosol)

95. 12-HPETE hydroxymutase, EC 1.11.1.9
   12(S)-HPETE <-> hepoxilin A3  (cytosol)
   Genes: GPX7 or PRDX6 or GPX8 or GPX4 or GPX2 or GPX6 or GPX3 or GPX5 or GPX1
   Evidence: PMID 9837935, 3942774, 2377602, 10224163

96. MAR01055, EC 3.3.2.9, 3.3.2.10
   H2O + hepoxilin A3 <-> trioxilin A3  (cytosol)
   Genes: EPHX2 or EPHX1
   Evidence: PMID 3942774

97. MAR01059, EC 1.14.13.30
   H+ + hepoxilin A3 + NADPH + O2 -> 20-OH-hepoxilin A3 + H2O + NADP+  (cytosol)
   Genes: CYP4F11 or CYP4F22 or CYP4F2 or CYP4F8 or CYP4F3
   Evidence: PMID 9837935, 2377602, 10224163

98. arachidonate:oxygen 12-oxidoreductase, EC 1.13.11.31
   arachidonate + O2 -> 12(S)-HPETE  (extracellular)
   Genes: ALOX12

99. 12-HPETE hydroxymutase, EC 1.11.1.9
   12(S)-HPETE <-> hepoxilin A3  (extracellular)
   Genes: GPX7 or PRDX6 or GPX8 or GPX4 or GPX2 or GPX6 or GPX3 or GPX5 or GPX1
   Evidence: PMID 9837935, 3942774, 2377602, 10224163

100. arachidonate:oxygen 12-oxidoreductase, EC 1.13.11.31
   arachidonate + O2 -> 12(S)-HPETE  (endoplasmic reticulum)
   Genes: ALOX12

101. MAR01039, EC 1.13.11.31
   12(S)-HPETE + 2 GSH -> 12(S)-HETE + GSSG + H2O  (endoplasmic reticulum)
   Genes: ALOX12

102. MAR01072, EC 1.14.13.30
   12(S)-HETE + H+ + NADPH + O2 -> 12,20-diHETE + H2O + NADP+  (endoplasmic reticulum)
   Genes: CYP4F11 or CYP4F22 or CYP4F2 or CYP4F8 or CYP4F3
   Evidence: PMID 3040745

103. MAR01077, EC 1.13.11.34
   12(S)-HETE + 2 H+ + O2 -> H2O + leukotriene B4  (endoplasmic reticulum)
   Genes: ALOX5
   Evidence: PMID 9837935, 2377602, 10224163

104. 12-HPETE hydroxymutase, EC 1.11.1.9
   12(S)-HPETE <-> hepoxilin A3  (endoplasmic reticulum)
   Genes: GPX7 or PRDX6 or GPX8 or GPX4 or GPX2 or GPX6 or GPX3 or GPX5 or GPX1
   Evidence: PMID 9837935, 3942774, 2377602, 10224163

105. MAR01053, EC 2.5.1.18
   GSH + hepoxilin A3 <-> hepoxilin A3-c  (endoplasmic reticulum)
   Genes: MGST1 or GSTO2 or GSTP1 or MGST2 or GSTZ1 or GSTT2B or GSTM1 or GSTM5 or GSTM3 or MGST3 or PTGES or GSTO1 or HPGDS or GSTM4 or GSTA4 or GSTA3 or GSTA5 or GSTK1 or GSTM2 or GSTA1 or GSTA2
   Evidence: PMID 9755286

106. MAR01057, EC 3.3.2.9, 3.3.2.10
   H2O + hepoxilin A3 <-> trioxilin A3  (endoplasmic reticulum)
   Genes: EPHX2 or EPHX1
   Evidence: PMID 3942774

107. MAR01061, EC 1.14.13.30
   H+ + hepoxilin A3 + NADPH + O2 -> 20-OH-hepoxilin A3 + H2O + NADP+  (endoplasmic reticulum)
   Genes: CYP4F11 or CYP4F22 or CYP4F2 or CYP4F8 or CYP4F3
   Evidence: PMID 9837935, 2377602, 10224163

108. Arachidonate:oxygen 8-oxidoreductase, EC 1.13.11.31
   arachidonate + O2 -> 8(S)-HPETE  (cytosol)
   Genes: ALOX12

109. Arachidonate: oxygen 11-oxidoreductase, EC 1.13.11.31
   arachidonate + O2 -> (11R)-HPETE  (cytosol)
   Genes: ALOX12

110. MAR01079, EC 3.5.1.99
   arachidonate + glycerol + 5 H+ -> 2 H2O + noladin-ether  (cytosol)
   Genes: FAAH

111. MAR03015, EC 3.1.2.2, 3.1.2.22
   arachidonyl-CoA + H2O -> arachidonate + CoA + H+  (peroxisome)
   Genes: ACOT7 or ACOT2 or PPT1 or BAAT or ACOT4 or ACOT1 or ACOT6 or PPT2 or EGFL8
   Evidence: PMID 10092594, 6151837

112. arachidonate:oxygen 15-oxidoreductase, EC 1.13.11.33
   arachidonate + O2 -> 15(S)-HPETE  (peroxisome)
   Genes: ALOX15 or ALOX15B

113. MAR01018, EC 1.13.11.34
   15(S)-HPETE + FAD -> 5,6-epoxytetraene + FADH2  (peroxisome)
   Genes: ALOX5
   Evidence: PMID 9870464, 11323741

114. MAR01023, EC 3.3.2.9, 3.3.2.10
   5,6-epoxytetraene + H2O <-> lipoxin B4  (peroxisome)
   Genes: EPHX2 or EPHX1
   Evidence: PMID 11323741, 9870464

115. MAR01028, EC 3.3.2.9, 3.3.2.10
   5,6-epoxytetraene + H2O <-> lipoxin A4  (peroxisome)
   Genes: EPHX2 or EPHX1
   Evidence: PMID 9870464, 11323741

116. MAR00996, EC 1.14.99.1
   arachidonate + H+ + NADPH + O2 -> 15(R)-HETE + H2O + NADP+  (peroxisome)
   Genes: PTGS2 or PTGS1

117. MAR00999, EC 1.13.11.34
   15(R)-HETE + O2 -> (5S,6S)-epoxy-(15R)-hydroxy-ETE + H2O  (peroxisome)
   Genes: ALOX5
   Evidence: PMID 11323741, 11323741, 9870464

118. MAR01003, EC 3.3.2.9, 3.3.2.10
   (5S,6S)-epoxy-(15R)-hydroxy-ETE + H2O <-> 15-epi-lipoxin A4  (peroxisome)
   Genes: EPHX2 or EPHX1
   Evidence: PMID 11323741, 9870464, 11323741

119. MAR01007, EC 3.3.2.9, 3.3.2.10
   (5S,6S)-epoxy-(15R)-hydroxy-ETE + H2O <-> 15-epi-lipoxin B4  (peroxisome)
   Genes: EPHX2 or EPHX1
   Evidence: PMID 11323741, 11323741, 9870464

120. arachidonate:oxygen 12-oxidoreductase, EC 1.13.11.31
   arachidonate + O2 -> 12(S)-HPETE  (peroxisome)
   Genes: ALOX12

121. 12-HPETE hydroxymutase, EC 1.11.1.9
   12(S)-HPETE <-> hepoxilin A3  (peroxisome)
   Genes: GPX7 or PRDX6 or GPX8 or GPX4 or GPX2 or GPX6 or GPX3 or GPX5 or GPX1
   Evidence: PMID 9837935, 3942774, 2377602, 10224163

122. MAR01054, EC 2.5.1.18
   GSH + hepoxilin A3 <-> hepoxilin A3-c  (peroxisome)
   Genes: MGST1 or GSTO2 or GSTP1 or MGST2 or GSTZ1 or GSTT2B or GSTM1 or GSTM5 or GSTM3 or MGST3 or PTGES or GSTO1 or HPGDS or GSTM4 or GSTA4 or GSTA3 or GSTA5 or GSTK1 or GSTM2 or GSTA1 or GSTA2
   Evidence: PMID 9755286

123. MAR01058, EC 3.3.2.9, 3.3.2.10
   H2O + hepoxilin A3 <-> trioxilin A3  (peroxisome)
   Genes: EPHX2 or EPHX1
   Evidence: PMID 3942774

124. Arachidonate 5-Lipoxygenase, EC 1.13.11.34
   O2 + 15(R)-HETE -> H2O + (5S,6S)-epoxy-(15R)-hydroxy-ETE  (nucleus)
   Genes: ALOX5
   Evidence: PMID 11323741, 9870464

125. Unspecific Monooxygenase, EC 1.14.14.1
   arachidonate + FADH2 + O2 -> FAD + H2O + 11,12-EET  (endoplasmic reticulum)
   Genes: CYP3A43 or CYP2D6 or CYP3A5 or CYP2C18 or CYP2E1 or CYP2J2 or CYP19A1 or CYP1B1 or CYP2C9 or CYP2C8 or CYP1A1 or CYP1A2 or CYP4B1 or CYP3A4 or CYP3A7 or CYP2S1 or CYP4F11 or CYP4Z1 or CYP4F12 or CYP4X1 or CYP4F8 or CYP2B6 or CYP2F1 or CYP2A13 or CYP2A7 or CYP2A6
   Evidence: PMID 8651708

126. Leukotriene-B4 20-Monooxygenase, EC 1.14.13.30
   5(S)-HETE + H+ + NADPH + O2 -> H2O + NADP+ + 20-hydroxy-5S-HETE  (endoplasmic reticulum)
   Genes: CYP4F22 or CYP4F2 or CYP4F3
   Evidence: PMID 1326548, 7929234

127. Arachidonate 5-Lipoxygenase, EC 1.13.11.34
   O2 + 2 5(S)-HETE -> 2 5,15-DiHETE  (nucleus)
   Genes: ALOX5
   Evidence: PMID 1326548, 7929234

128. Carbonyl Reductase (NADPH), EC 1.1.1.184
   NADP+ + 5(S)-HETE <-> H+ + NADPH + 5-oxo-ETE  (peroxisome)
   Genes: DHRS4
   Evidence: PMID 1326548, 7929234

129. Arachidonate 12-Lipoxygenase, EC 1.13.11.31
   O2 + 2 5-oxo-ETE -> 2 5-oxo-12-HETE  (peroxisome)
   Evidence: PMID 1326548, 7929234

130. Carbonyl Reductase (NADPH), EC 1.1.1.184
   leukotriene B4 + NADP+ <-> H+ + NADPH + 5-oxo-12-HETE  (peroxisome)
   Genes: DHRS4
   Evidence: PMID 1326548, 7929234

131. Arachidonate 5-Lipoxygenase, EC 1.13.11.34
   O2 + 2 12(S)-HETE -> 2 leukotriene B4  (nucleus)
   Genes: ALOX5
   Evidence: PMID 10224163, 2377602, 9837935

132. Glutathione Peroxidase, EC 1.11.1.9
   12(S)-HPETE <-> hepoxilin A3  (mitochondria)
   Genes: GPX4 or GPX1
   Evidence: PMID 10224163, 2377602, 3942774, 9837935

133. Glutathione Transferase, EC 2.5.1.18
   GSH + hepoxilin A3 <-> hepoxilin A3-c  (mitochondria)
   Genes: MGST1 or GSTZ1 or GSTK1
   Evidence: PMID 9755286

134. Glutathione Peroxidase, EC 1.11.1.9
   12(S)-HPETE <-> hepoxilin A3  (nucleus)
   Genes: GPX4
   Evidence: PMID 10224163, 2377602, 3942774, 9837935

135. Arachidonate 12-Lipoxygenase, EC 1.13.11.31
   O2 + 2 5(S)-HETE -> 2 leukotriene B4  (nucleus)
   Evidence: PMID 1326548, 7929234

136. Arachidonate 12-Lipoxygenase, EC 1.13.11.31
   O2 + 2 5(S)-HETE -> 2 leukotriene B4  (peroxisome)
   Evidence: PMID 1326548, 7929234

137. MAR20018, EC 1.3.1.48
   13,14-dihydro-15-oxo-prostaglandin E2 + NADP+ -> H+ + 15-oxoprostaglandin E2 + NADPH  (Golgi apparatus)
   Genes: PTGR3 or PTGR3

138. MAR20019, EC 1.3.1.48
   NADP+ + 13,14-dihydro-15-oxo-prostaglandin E2 -> H+ + NADPH + 15-oxoprostaglandin E2  (nucleus)
   Genes: PTGR3 or PTGR3

Genes: CYP3A43, CYP2D6, CYP3A5, CYP2C18, CYP2E1, CYP2J2, CYP19A1, CYP1B1, CYP2C9, CYP2C8, CYP1A1, CYP1A2, CYP4B1, CYP2U1, CYP3A4, CYP3A7, CYP2C19, CYP2S1, CYP4F11, CYP4Z1, CYP4F12, CYP4X1, CYP4F8, CYP2B6, CYP2F1, CYP2A13, CYP2A7, CYP2A6, CYP4A22, CYP4A11, EPHX2, EPHX1, ALOX5, GPX7, PRDX6, GPX8, GPX4, GPX2, GPX6, GPX3, GPX5, GPX1, ALOX12, CYP4F22, CYP4F2, CYP4F3, DHRS4, CBR1, CBR3, ALOX15, ALOX15B, PTGS2, PTGS1, MGST1, GSTO2, GSTP1, MGST2, GSTZ1, GSTT2B, GSTM1, GSTM5, GSTM3, MGST3, PTGES, GSTO1, HPGDS, GSTM4, GSTA4, GSTA3, GSTA5, GSTK1, GSTM2, GSTA1, GSTA2, ACAA1, HSD17B10, HADHA, ACOX3, ACOT7, ACOT8, ACOT2, ECHS1, SLC27A1, HSD17B4, BAAT, HADHB, HADH, SLC27A2, SLC27A3, AASDH, ACOX1, ACSF2, SLC27A4, ACAA2, ACSF3, ACOT4, ACOT1, AMACR, PTGR1, HSD17B12, TECRL, FAAH, PPT1, ACOT6, PPT2, EGFL8, PTGR3

Subsystem: Arachidonic acid metabolism